Sulfur metabolism - Listeria monocytogenes FSL R2-561
KEGG pathway lmg00920
Organism: Listeria monocytogenes FSL R2-561 (Prokaryotes > Bacteria > Bacilli > Listeria)
Projected from a reference pathway through KEGG orthologs, so not all of it need apply to this organism.
Class: Metabolism > Energy metabolism

[Cysteine biosynthesis, serine => cysteine (module M00021, complete in this genome)]
(1) L-Serine => O-Acetyl-L-serine. L-Serine + Acetyl-CoA <=> O-Acetyl-L-serine + CoA (R00586, EC 2.3.1.30). Catalysed by serine O-acetyltransferase: LMKG_03147.
(2) O-Acetyl-L-serine + Hydrogen sulfide => L-Cysteine. O-Acetyl-L-serine + Hydrogen sulfide <=> L-Cysteine + Acetate (R00897, EC 2.5.1.47). Catalysed by cysteine synthase: LMKG_02750.

[Further reactions]
  3'-Phosphoadenylyl sulfate => Adenylyl sulfate. 3'-Phosphoadenylyl sulfate + H2O <=> Adenylyl sulfate + Orthophosphate (R00508, EC 3.1.3.7). Catalysed by bifunctional oligoribonuclease and PAP phosphatase NrnA: LMKG_00631.
  O-Succinyl-L-homoserine + Hydrogen sulfide => Succinate + L-Homocysteine. O-Succinyl-L-homoserine + Hydrogen sulfide <=> L-Homocysteine + Succinate (R01288, EC 2.5.1.48). Catalysed by cystathionine gamma-synthase: LMKG_02957.
  L-Homoserine => O-Succinyl-L-homoserine. Succinyl-CoA + L-Homoserine <=> CoA + O-Succinyl-L-homoserine (R01777, EC 2.3.1.46). Catalysed by homoserine O-acetyltransferase/O-succinyltransferase: LMKG_01298.
  Alkanesulfonate => Sulfite. Alkanesulfonate + Reduced FMN + Oxygen <=> Aldehyde + FMN + Sulfite + H2O (R07210, EC 1.14.14.5). Catalysed by FMN reductase: LMKG_02815.
  Methanesulfonic acid => Sulfite. Methanesulfonic acid + Reduced FMN + Oxygen <=> FMN + Sulfite + H2O + Formaldehyde (R10206, EC 1.14.14.34, 1.14.14.5). Catalysed by FMN reductase: LMKG_02815.

[Modules complete in this genome]
  Cysteine biosynthesis, serine => cysteine (M00021)
